One subsystem of AGORA2 Salmonella enterica subsp enterica serovar Agona str 23 F 01, a genome-scale metabolic model of Salmonella enterica subsp enterica serovar Agona str 23 F 01, version 2.01: 22 reactions and 24 genes.

- 2-oxoadipate(2-) + Coenzyme A + Nicotinamide adenine dinucleotide => Carbon dioxide + glutaryl-CoA(5-) + Nicotinamide adenine dinucleotide - reduced in the cytosol. 2-oxodipate:lipoamide 2-oxidoreductase(decarboxylating and acceptor-succinylating), encoded by WP_000972961.1.
- N2-Acetyl-L-aminoadipyl-delta-phosphate + Nicotinamide adenine dinucleotide phosphate - reduced => N2-Acetyl-L-aminoadipate semialdehyde + Nicotinamide adenine dinucleotide phosphate + hydrogenphosphate in the cytosol. Lysine biosynthesis AAA pathway 2/AcetylCoA to Lysine, encoded by SA23_RS10775 or WP_001289141.1 or WP_000799940.1.
- Water + Lysopine + Nicotinamide adenine dinucleotide phosphate <=> proton + L-lysine + Nicotinamide adenine dinucleotide phosphate - reduced + Pyruvate in the cytosol. N2-(D-1-carboxylethyl)-L-lysine:NADP+ oxidoreductase (L-lysine-forming), encoded by SA23_RS17540 or WP_000412193.1.
- L-lysine <=> (3S)-3,6-Diaminohexanoate in the cytosol. Lysine 2,3-aminomutase (EC 5.4.3.2), encoded by SA23_RS10045.
- proton + L-lysine => 1,5-Diaminopentane + Carbon dioxide in the cytosol. lysine decarboxylase (EC 4.1.1.18), encoded by (WP_000978690.1 or WP_001278580.1) or SA23_RS27435 or SA23_RS26395.
- 1,5-Diaminopentane + 2-Oxoglutarate => L-glutamate + Water + proton + Piperideine in the cytosol. Cadaverine aminotranferase, no gene assigned.
- 5-Aminopentanoate + 2-Oxoglutarate <=> L-glutamate + 5-Oxopentanoate in the cytosol. 5-aminopentanoate:2-oxoglutarate aminotransferase (EC 2.6.1.48), no gene assigned.
- 2-Oxoglutarate + N-Succinyl-LL-2,6-diaminoheptanedioate <=> L-glutamate + N-Succinyl-2-L-amino-6-oxoheptanedioate in the cytosol. succinyldiaminopimelate transaminase (EC 2.6.1.17), encoded by 1265639.3.1156_8.peg.
- Water + Nicotinamide adenine dinucleotide + 5-Oxopentanoate <=> Glutarate + 2 proton + Nicotinamide adenine dinucleotide - reduced in the cytosol. glutarate-semialdehyde:NAD+ oxidoreductase (EC 1.2.1.20), no gene assigned.
- ATP + Coenzyme A + Glutarate => ADP + glutaryl-CoA(5-) + hydrogenphosphate in the cytosol. glutaryl-CoA synthetase (EC 6.2.1.6), no gene assigned.
- 2 Water + Nicotinamide adenine dinucleotide + Piperideine => 5-Aminopentanoate + proton + Nicotinamide adenine dinucleotide - reduced in the cytosol. Piperideine dehydrogenase (EC 1.5.1), no gene assigned.
- L-lysine <=> D-lysine in the cytosol. Lysine racemase, encoded by SA23_RS23605 or SA23_RS19880.
- D-lysine <=> 2,5-Diaminohexanoate in the cytosol. D-2,6-Diaminohexanoic acid 5,6-aminomutase, encoded by WP_000045270.1.
- L-Aspartate 4-semialdehyde + Pyruvate <=> 4-hydroxy-tetrahydrodipicolinate + Water + proton in the cytosol. 4-hydroxy-tetrahydrodipicolinate synthase, encoded by 1265639.3.1117.peg.
- 4-hydroxy-tetrahydrodipicolinate + proton + Nicotinamide adenine dinucleotide - reduced <=> Water + Nicotinamide adenine dinucleotide + 2,3,4,5-Tetrahydrodipicolinate in the cytosol. 4-hydroxy-tetrahydrodipicolinate reductase, encoded by 1265639.3.335.peg.
- Water + Succinyl-CoA + 2,3,4,5-Tetrahydrodipicolinate => Coenzyme A + N-Succinyl-2-L-amino-6-oxoheptanedioate in the cytosol. tetrahydrodipicolinate succinylase (EC 2.3.1.117), encoded by 1265639.3.4373.peg.
- Water + N6-Acetyl-LL-2,6-diaminoheptanedioate <=> LL-2,6-Diaminoheptanedioate + Acetate in the cytosol. N-acetyl-L,L-diaminopimelate deacetylase (EC 3.5.1.47), encoded by 1265639.3.3685_17.peg.
- LL-2,6-Diaminoheptanedioate <=> meso-2,6-Diaminoheptanedioate in the cytosol. diaminopimelate epimerase (EC 5.1.1.7), encoded by WP_001160671.1 or SA23_RS23440.
- meso-2,6-Diaminoheptanedioate + proton => Carbon dioxide + L-lysine in the cytosol. diaminopimelate decarboxylase (EC 4.1.1.20), encoded by 1265639.3.4037_21.peg.
- S-Adenosyl-L-methionine + Peptidyl-L-lysine => Protein N6-Methyl-L-Lysine + S-Adenosyl-L-homocysteine in the cytosol. HMR 6975 (EC 2.1.1.43), encoded by SA23_RS12385.
- Protein N6-Methyl-L-Lysine + S-Adenosyl-L-methionine => Protein N6,N6-dimethyl-L-lysine + S-Adenosyl-L-homocysteine in the cytosol. S-Adenosyl-L-Methionine:Cytochrome-C-L-Lysine N6-Methyltransferase (EC 2.1.1.43), encoded by SA23_RS12385.
- Water + N-Succinyl-LL-2,6-diaminoheptanedioate => LL-2,6-Diaminoheptanedioate + Succinate in the cytosol. succinyl-diaminopimelate desuccinylase (EC 3.5.1.18), encoded by 1265639.3.1123.peg.

Genes: WP_000972961.1, 1265639.3.335.peg, 1265639.3.1117.peg, SA23_RS10775, WP_001289141.1, WP_000799940.1, SA23_RS17540, WP_000412193.1, WP_000045270.1, 1265639.3.3685_17.peg, 1265639.3.4037_21.peg, WP_001160671.1, SA23_RS23440, SA23_RS12385, SA23_RS10045, WP_000978690.1, WP_001278580.1, SA23_RS27435, SA23_RS26395, SA23_RS23605, SA23_RS19880, 1265639.3.1123.peg, 1265639.3.1156_8.peg, 1265639.3.4373.peg

Subsystem: Lysine metabolism